Biosynthesis of cofactors - Deinococcus wulumuqiensis
KEGG pathway dwu01240
Organism: Deinococcus wulumuqiensis (Prokaryotes > Bacteria > Deinococcota > Deinococcus)
The steps and any description are KEGG's general ones. This genome's genes are matched to them by orthology.
Class: Pathway map

## Tetrahydrofolate biosynthesis, GTP => THF (module M00126, complete in this genome)
1. GTP => Formamidopyrimidine nucleoside triphosphate. GTP + H2O <=> Formamidopyrimidine nucleoside triphosphate (R00428, EC 3.5.4.16). Catalysed by GTP cyclohydrolase IA: folE (DVJ83_11275).
2. Formamidopyrimidine nucleoside triphosphate => 2,5-Diaminopyrimidine nucleoside triphosphate. Formamidopyrimidine nucleoside triphosphate + H2O <=> 2,5-Diaminopyrimidine nucleoside triphosphate + Formate (R05046, EC 3.5.4.16). Catalysed by GTP cyclohydrolase IA: folE.
3. 2,5-Diaminopyrimidine nucleoside triphosphate <=> 2,5-Diamino-6-(5'-triphosphoryl-3',4'-trihydroxy-2'-oxopentyl)-amino-4-oxopyrimidine (R05048, EC 3.5.4.16). Catalysed by GTP cyclohydrolase IA: folE.
4. 2,5-Diamino-6-(5'-triphosphoryl-3',4'-trihydroxy-2'-oxopentyl)-amino-4-oxopyrimidine => 7,8-Dihydroneopterin 3'-triphosphate. 7,8-Dihydroneopterin 3'-triphosphate + H2O <=> 2,5-Diamino-6-(5'-triphosphoryl-3',4'-trihydroxy-2'-oxopentyl)-amino-4-oxopyrimidine (R04639, EC 3.5.4.16). Catalysed by GTP cyclohydrolase IA: folE.
5. 7,8-Dihydroneopterin 3'-triphosphate => Dihydroneopterin phosphate. Reaction R04638. No gene is listed for this step.
6. Dihydroneopterin phosphate => 7,8-Dihydroneopterin. Reaction R04621. No gene is listed for this step.
Alternative to steps 5-6: 7,8-Dihydroneopterin 3'-triphosphate => 7,8-Dihydroneopterin. 7,8-Dihydroneopterin 3'-triphosphate + 3 H2O <=> 7,8-Dihydroneopterin + 3 Orthophosphate (R04620, EC 3.1.3.1). Catalysed by alkaline phosphatase: DVJ83_15850.
7. 7,8-Dihydroneopterin => 6-(Hydroxymethyl)-7,8-dihydropterin. 7,8-Dihydroneopterin <=> Glycolaldehyde + 6-(Hydroxymethyl)-7,8-dihydropterin (R03504, EC 4.1.2.25). Catalysed by 7,8-dihydroneopterin aldolase/epimerase/oxygenase: folB (DVJ83_12220).
8. 6-(Hydroxymethyl)-7,8-dihydropterin => 6-Hydroxymethyl-7,8-dihydropterin diphosphate. ATP + 6-(Hydroxymethyl)-7,8-dihydropterin <=> AMP + 6-Hydroxymethyl-7,8-dihydropterin diphosphate (R03503, EC 2.7.6.3). Catalysed by 2-amino-4-hydroxy-6-hydroxymethyldihydropteridine diphosphokinase: folK (DVJ83_12225).
9. From the product of step 7: 6-(Hydroxymethyl)-7,8-dihydropterin => Dihydropteroate. 6-(Hydroxymethyl)-7,8-dihydropterin + 4-Aminobenzoate <=> Dihydropteroate + H2O (R03066, EC 2.5.1.15). Catalysed by dihydropteroate synthase: folP (DVJ83_12215).
10. From the product of step 8: 6-Hydroxymethyl-7,8-dihydropterin diphosphate => Dihydropteroate. 6-Hydroxymethyl-7,8-dihydropterin diphosphate + 4-Aminobenzoate <=> Diphosphate + Dihydropteroate (R03067, EC 2.5.1.15). Catalysed by dihydropteroate synthase: folP.
11. Dihydropteroate => Dihydrofolate. ATP + Dihydropteroate + L-Glutamate <=> ADP + Orthophosphate + Dihydrofolate (R02237, EC 6.3.2.12, 6.3.2.17). Catalysed by dihydrofolate synthase / folylpolyglutamate synthase: DVJ83_10685, DVJ83_12845.
12. Dihydrofolate <=> Tetrahydrofolate. Tetrahydrofolate + NAD+ <=> Dihydrofolate + NADH + H+ (R00936, EC 1.5.1.3). Catalysed by dihydrofolate reductase: DVJ83_11070. Alternatively: Tetrahydrofolate + NADP+ <=> Dihydrofolate + NADPH + H+ (R00939, EC 1.5.1.3). Catalysed by dihydrofolate reductase: DVJ83_11070.

## Menaquinone biosynthesis, futalosine pathway (module M00930, complete in this genome)
1. Chorismate => 3-[(1-Carboxyvinyl)oxy]benzoate. Chorismate <=> 3-[(1-Carboxyvinyl)oxy]benzoate + H2O (R10666, EC 4.2.1.151). Catalysed by chorismate dehydratase: DVJ83_13010.
2. 3-[(1-Carboxyvinyl)oxy]benzoate => 6-Amino-6-deoxyfutalosine. S-Adenosyl-L-methionine + 3-[(1-Carboxyvinyl)oxy]benzoate + H2O <=> 6-Amino-6-deoxyfutalosine + L-Methionine + HCO3- (R10667, EC 2.5.1.120). Catalysed by aminodeoxyfutalosine synthase: DVJ83_12995.
3. 6-Amino-6-deoxyfutalosine => Futalosine. 6-Amino-6-deoxyfutalosine + H2O <=> Futalosine + Ammonia (R10695, EC 3.5.4.40). Catalysed by aminodeoxyfutalosine deaminase: DVJ83_07165.
4. Futalosine => Dehypoxanthine futalosine. Futalosine + H2O <=> Dehypoxanthine futalosine + Hypoxanthine (R08587, EC 3.2.2.26). Catalysed by futalosine hydrolase: mqnB (DVJ83_05855).
5. Dehypoxanthine futalosine => Cyclic dehypoxanthine futalosine. Dehypoxanthine futalosine + S-Adenosyl-L-methionine <=> Cyclic dehypoxanthine futalosine + 5'-Deoxyadenosine + L-Methionine (R08588, EC 1.21.98.1). Catalysed by cyclic dehypoxanthinyl futalosine synthase: mqnC (DVJ83_11420).
6. Cyclic dehypoxanthine futalosine => 1,4-Dihydroxy-6-naphthoate. Cyclic dehypoxanthine futalosine <=> 1,4-Dihydroxy-6-naphthoate + Glycerone (R08589, EC 4.1.99.29). Catalysed by 5,8-dihydroxy-2-naphthoate synthase: DVJ83_06185.

## Pyrimidine ribonucleotide biosynthesis, UMP => UDP/UTP,CDP/CTP (module M00052, complete in this genome)
1. UMP <=> UDP. ATP + UMP <=> ADP + UDP (R00158, EC 2.7.4.22). Catalysed by uridylate kinase: DVJ83_03490.
2. UDP <=> UTP. ATP + UDP <=> ADP + UTP (R00156, EC 2.7.4.6). Catalysed by nucleoside-diphosphate kinase: DVJ83_10320.
3. UTP => CTP. ATP + UTP + Ammonia <=> ADP + Orthophosphate + CTP (R00571, EC 6.3.4.2). Catalysed by CTP synthase: DVJ83_03170. Alternatively: ATP + UTP + L-Glutamine + H2O <=> ADP + Orthophosphate + CTP + L-Glutamate (R00573, EC 6.3.4.2). Catalysed by CTP synthase: DVJ83_03170.
4. CTP <=> CDP. ATP + CDP <=> ADP + CTP (R00570, EC 2.7.4.6). Catalysed by nucleoside-diphosphate kinase: DVJ83_10320.

## Coenzyme A biosynthesis, pantothenate => CoA (module M00120, complete in this genome)
1. Pantothenate => D-4'-Phosphopantothenate. ATP + Pantothenate <=> ADP + D-4'-Phosphopantothenate (R03018, EC 2.7.1.33). Catalysed by type III pantothenate kinase: DVJ83_00105.
2. D-4'-Phosphopantothenate => (R)-4'-Phosphopantothenoyl-L-cysteine. CTP + D-4'-Phosphopantothenate + L-Cysteine <=> CMP + Diphosphate + (R)-4'-Phosphopantothenoyl-L-cysteine (R04231, EC 6.3.2.5). Catalysed by phosphopantothenoylcysteine decarboxylase / phosphopantothenate---cysteine ligase: coaBC (DVJ83_08355).
3. (R)-4'-Phosphopantothenoyl-L-cysteine => Pantetheine 4'-phosphate. (R)-4'-Phosphopantothenoyl-L-cysteine <=> Pantetheine 4'-phosphate + CO2 (R03269, EC 4.1.1.36). Catalysed by phosphopantothenoylcysteine decarboxylase / phosphopantothenate---cysteine ligase: coaBC.
4. Pantetheine 4'-phosphate => Dephospho-CoA. ATP + Pantetheine 4'-phosphate <=> Diphosphate + Dephospho-CoA (R03035, EC 2.7.7.3). Catalysed by pantetheine-phosphate adenylyltransferase: DVJ83_08010.
5. Dephospho-CoA => CoA. ATP + Dephospho-CoA <=> ADP + CoA (R00130, EC 2.7.1.24). Catalysed by dephospho-CoA kinase: DVJ83_01915.

## Adenine ribonucleotide biosynthesis, IMP => ADP,ATP (module M00049, complete in this genome)
1. IMP => N6-(1,2-Dicarboxyethyl)-AMP. GTP + IMP + L-Aspartate <=> GDP + Orthophosphate + N6-(1,2-Dicarboxyethyl)-AMP (R01135, EC 6.3.4.4). Catalysed by adenylosuccinate synthase: DVJ83_11270.
2. N6-(1,2-Dicarboxyethyl)-AMP => AMP. N6-(1,2-Dicarboxyethyl)-AMP <=> Fumarate + AMP (R01083, EC 4.3.2.2). Catalysed by adenylosuccinate lyase: DVJ83_00455.
3. AMP => ADP. ATP + AMP <=> 2 ADP (R00127, EC 2.7.4.3). Catalysed by adenylate kinase: DVJ83_00775.
4. ADP => ATP. ATP + NDP <=> ADP + Nucleoside triphosphate (R00331, EC 2.7.4.6). Catalysed by nucleoside-diphosphate kinase: DVJ83_10320.

## Lipoic acid biosynthesis, plants and bacteria, octanoyl-ACP => dihydrolipoyl-E2/H (module M00881, complete in this genome)
1. Octanoyl-[acp] => [Lipoyl-carrier protein E2]-N6-octanoyl-L-lysine. Octanoyl-[acp] + Lipoyl-carrier protein E2 <=> [Lipoyl-carrier protein E2]-N6-octanoyl-L-lysine + Acyl-carrier protein (R12427, EC 2.3.1.181). Catalysed by lipoyl(octanoyl) transferase: DVJ83_07485.
2. [Lipoyl-carrier protein E2]-N6-octanoyl-L-lysine => Enzyme N6-(dihydrolipoyl)lysine. [Lipoyl-carrier protein E2]-N6-octanoyl-L-lysine + [Fe-S] cluster scaffold protein carrying a [4Fe-4S]2+ cluster + 2 S-Adenosyl-L-methionine + 2 Reduced [2Fe-2S] ferredoxin + 8 H+ <=> Enzyme N6-(dihydrolipoyl)lysine + [Fe-S] cluster scaffold protein + 2 Hydrogen sulfide + 4 Fe2+ + 2 L-Methionine + 2 5'-Deoxyadenosine + 2 Oxidized [2Fe-2S] ferredoxin (R12423, EC 2.8.1.8). Catalysed by lipoyl synthase: lipA (DVJ83_07480).
3. From the substrate of step 1: Octanoyl-[acp] => [Glycine cleavage system H]-N6-octanoyl-L-lysine. Octanoyl-[acp] + Glycine cleavage system H <=> [Glycine cleavage system H]-N6-octanoyl-L-lysine + Acyl-carrier protein (R12428, EC 2.3.1.181). Catalysed by lipoyl(octanoyl) transferase: DVJ83_07485.
4. [Glycine cleavage system H]-N6-octanoyl-L-lysine => Dihydrolipoylprotein. [Glycine cleavage system H]-N6-octanoyl-L-lysine + [Fe-S] cluster scaffold protein carrying a [4Fe-4S]2+ cluster + 2 S-Adenosyl-L-methionine + 2 Reduced [2Fe-2S] ferredoxin + 8 H+ <=> Dihydrolipoylprotein + [Fe-S] cluster scaffold protein + 2 Hydrogen sulfide + 4 Fe2+ + 2 L-Methionine + 2 5'-Deoxyadenosine + 2 Oxidized [2Fe-2S] ferredoxin (R12424, EC 2.8.1.8). Catalysed by lipoyl synthase: lipA.

## Heme biosynthesis, plants and bacteria, glutamate => heme (module M00121, partly present)
1. L-Glutamate => L-Glutamyl-tRNA(Glu). tRNA(Glu) + L-Glutamate + ATP <=> L-Glutamyl-tRNA(Glu) + Diphosphate + AMP (R05578, EC 6.1.1.17). Catalysed by glutamyl-tRNA synthetase: DVJ83_00200, DVJ83_05955.
2. L-Glutamyl-tRNA(Glu) => (S)-4-Amino-5-oxopentanoate. L-Glutamyl-tRNA(Glu) + NADPH + H+ <=> (S)-4-Amino-5-oxopentanoate + tRNA(Glu) + NADP+ (R04109, EC 1.2.1.70). Catalysed by glutamyl-tRNA reductase: DVJ83_10565.
3. (S)-4-Amino-5-oxopentanoate => 5-Aminolevulinate. 5-Aminolevulinate <=> (S)-4-Amino-5-oxopentanoate (R02272, EC 5.4.3.8). Catalysed by glutamate-1-semialdehyde 2,1-aminomutase: hemL (DVJ83_08505).
4. 5-Aminolevulinate => Porphobilinogen. 2 5-Aminolevulinate <=> Porphobilinogen + 2 H2O (R00036, EC 4.2.1.24). Catalysed by porphobilinogen synthase: DVJ83_00570.
5. Porphobilinogen => Hydroxymethylbilane. 4 Porphobilinogen + H2O <=> Hydroxymethylbilane + 4 Ammonia (R00084, EC 2.5.1.61). Catalysed by hydroxymethylbilane synthase: DVJ83_09495.
6. Hydroxymethylbilane => Uroporphyrinogen III. Hydroxymethylbilane <=> Uroporphyrinogen III + H2O (R03165, EC 4.2.1.75). Catalysed by uroporphyrinogen-III synthase: DVJ83_07380, DVJ83_18260; uroporphyrinogen III methyltransferase / synthase: cobA (DVJ83_18310).
7. Uroporphyrinogen III => Coproporphyrinogen III. Uroporphyrinogen III <=> Coproporphyrinogen III + 4 CO2 (R03197, EC 4.1.1.37). Catalysed by uroporphyrinogen decarboxylase: DVJ83_05460.
8. Coproporphyrinogen III => Protoporphyrinogen IX. Reaction R03220 or R06895. No gene is listed for this step.
9. Protoporphyrinogen IX => Protoporphyrin. Protoporphyrinogen IX + 3 Oxygen <=> Protoporphyrin + 3 Hydrogen peroxide (R03222, EC 1.3.3.4). Catalysed by protoporphyrinogen/coproporphyrinogen III oxidase: hemG (DVJ83_05475).
10. Protoporphyrin => Heme. Protoporphyrin + Fe2+ <=> Heme + 2 H+ (R00310, EC 4.98.1.1). Catalysed by protoporphyrin/coproporphyrin ferrochelatase: DVJ83_05470.

## Cobalamin biosynthesis, cobyrinate a,c-diamide => cobalamin (module M00122, partly present)
1. Cob(II)yrinate a,c diamide => Adenosyl cobyrinate a,c diamide. 2 ATP + 2 Cob(II)yrinate a,c diamide + [Reduced NADPH---hemoprotein reductase] <=> 2 Triphosphate + 2 Adenosyl cobyrinate a,c diamide + [Oxidized NADPH---hemoprotein reductase] (R12184, EC 2.5.1.17). Catalysed by cob(I)alamin adenosyltransferase: DVJ83_05765; cob(I)alamin adenosyltransferase: cobO (DVJ83_15590).
2. Adenosyl cobyrinate a,c diamide => Adenosyl cobyrinate hexaamide. Adenosyl cobyrinate a,c diamide + 4 L-Glutamine + 4 ATP + 4 H2O <=> Adenosyl cobyrinate hexaamide + 4 L-Glutamate + 4 Orthophosphate + 4 ADP (R05225, EC 6.3.5.10). Catalysed by adenosylcobyric acid synthase: DVJ83_15575.
3. Adenosyl cobyrinate hexaamide => Adenosyl cobinamide. ATP + Adenosyl cobyrinate hexaamide + (R)-1-Aminopropan-2-ol <=> ADP + Orthophosphate + Adenosyl cobinamide (R07302, EC 6.3.1.10). Catalysed by adenosylcobinamide-phosphate synthase: DVJ83_15585.
4. Adenosyl cobinamide => Adenosyl cobinamide phosphate. Adenosyl cobinamide + ATP <=> Adenosyl cobinamide phosphate + ADP (R05221, EC 2.7.1.156). Catalysed by adenosylcobinamide kinase / adenosylcobinamide-phosphate guanylyltransferase: DVJ83_14530. Alternatively: Adenosyl cobinamide + GTP <=> Adenosyl cobinamide phosphate + GDP (R06558, EC 2.7.1.156). Catalysed by adenosylcobinamide kinase / adenosylcobinamide-phosphate guanylyltransferase: DVJ83_14530.
Alternative to steps 3-4: Adenosyl cobyrinate hexaamide => Adenosyl cobinamide phosphate. Adenosyl cobyrinate hexaamide + D-1-Aminopropan-2-ol O-phosphate + ATP <=> Adenosyl cobinamide phosphate + ADP + Orthophosphate (R06529, EC 6.3.1.10). Catalysed by adenosylcobinamide-phosphate synthase: DVJ83_15585.
5. Adenosyl cobinamide phosphate => Adenosine-GDP-cobinamide. Adenosyl cobinamide phosphate + GTP <=> Adenosine-GDP-cobinamide + Diphosphate (R05222, EC 2.7.7.62). Catalysed by adenosylcobinamide kinase / adenosylcobinamide-phosphate guanylyltransferase: DVJ83_14530.
6. New starting compound: Dimethylbenzimidazole => N1-(5-Phospho-alpha-D-ribosyl)-5,6-dimethylbenzimidazole. Nicotinate D-ribonucleotide + Dimethylbenzimidazole <=> Nicotinate + N1-(5-Phospho-alpha-D-ribosyl)-5,6-dimethylbenzimidazole + H+ (R04148, EC 2.4.2.21). Catalysed by nicotinate-nucleotide--dimethylbenzimidazole phosphoribosyltransferase: cobT (DVJ83_13415).
7. N1-(5-Phospho-alpha-D-ribosyl)-5,6-dimethylbenzimidazole => alpha-Ribazole. Reaction R04594. No gene is listed for this step.
8. Adenosine-GDP-cobinamide + alpha-Ribazole => Cobamide coenzyme. Cobamide coenzyme + GMP <=> Adenosine-GDP-cobinamide + alpha-Ribazole (R05223, EC 2.7.8.26). Catalysed by adenosylcobinamide-GDP ribazoletransferase: DVJ83_13420.

## Riboflavin biosynthesis, plants and bacteria, GTP => riboflavin/FMN/FAD (module M00125, partly present)
1. GTP => 2,5-Diamino-6-(5-phospho-D-ribosylamino)pyrimidin-4(3H)-one. GTP + 4 H2O <=> Formate + 2,5-Diamino-6-(5-phospho-D-ribosylamino)pyrimidin-4(3H)-one + 2 Orthophosphate (R00425, EC 3.5.4.25). Catalysed by 3,4-dihydroxy 2-butanone 4-phosphate synthase / GTP cyclohydrolase II: DVJ83_12160.
2. 2,5-Diamino-6-(5-phospho-D-ribosylamino)pyrimidin-4(3H)-one => 5-Amino-6-(5'-phosphoribosylamino)uracil. 2,5-Diamino-6-(5-phospho-D-ribosylamino)pyrimidin-4(3H)-one + H2O <=> 5-Amino-6-(5'-phosphoribosylamino)uracil + Ammonia (R03459, EC 3.5.4.26). Catalysed by diaminohydroxyphosphoribosylaminopyrimidine deaminase / 5-amino-6-(5-phosphoribosylamino)uracil reductase: ribD (DVJ83_12150).
3. 5-Amino-6-(5'-phosphoribosylamino)uracil => 5-Amino-6-(5'-phospho-D-ribitylamino)uracil. 5-Amino-6-(5'-phospho-D-ribitylamino)uracil + NADP+ <=> 5-Amino-6-(5'-phosphoribosylamino)uracil + NADPH + H+ (R03458, EC 1.1.1.193). Catalysed by diaminohydroxyphosphoribosylaminopyrimidine deaminase / 5-amino-6-(5-phosphoribosylamino)uracil reductase: ribD.
4. 5-Amino-6-(5'-phospho-D-ribitylamino)uracil => 5-Amino-6-(1-D-ribitylamino)uracil. Reaction R07280. No gene is listed for this step.
5. New starting compound: D-Ribulose 5-phosphate => L-3,4-Dihydroxybutan-2-one 4-phosphate. D-Ribulose 5-phosphate <=> L-3,4-Dihydroxybutan-2-one 4-phosphate + Formate (R07281, EC 4.1.99.12). Catalysed by 3,4-dihydroxy 2-butanone 4-phosphate synthase / GTP cyclohydrolase II: DVJ83_12160.
6. 5-Amino-6-(1-D-ribitylamino)uracil + L-3,4-Dihydroxybutan-2-one 4-phosphate => 6,7-Dimethyl-8-(D-ribityl)lumazine. 5-Amino-6-(1-D-ribitylamino)uracil + L-3,4-Dihydroxybutan-2-one 4-phosphate <=> 6,7-Dimethyl-8-(D-ribityl)lumazine + 2 H2O + Orthophosphate (R04457, EC 2.5.1.78). Catalysed by 6,7-dimethyl-8-ribityllumazine synthase: DVJ83_12165.
7. 6,7-Dimethyl-8-(D-ribityl)lumazine => Riboflavin. 2 6,7-Dimethyl-8-(D-ribityl)lumazine <=> Riboflavin + 5-Amino-6-(1-D-ribitylamino)uracil (R00066, EC 2.5.1.9). Catalysed by riboflavin synthase: DVJ83_12155.
8. Riboflavin => FMN. ATP + Riboflavin <=> ADP + FMN (R00549, EC 2.7.1.26). Catalysed by riboflavin kinase / FMN adenylyltransferase: ribF (DVJ83_06195).
9. FMN => FAD. ATP + FMN <=> Diphosphate + FAD (R00161, EC 2.7.7.2). Catalysed by riboflavin kinase / FMN adenylyltransferase: ribF.

## Pimeloyl-ACP biosynthesis, BioC-BioH pathway, malonyl-ACP => pimeloyl-ACP (module M00572, partly present)
1. Malonyl-[acyl-carrier protein] => Malonyl-[acp] methyl ester. Reaction R09543. No gene is listed for this step.
2. Malonyl-[acp] methyl ester => 3-Ketoglutaryl-[acp] methyl ester. Malonyl-[acp] methyl ester + Malonyl-[acyl-carrier protein] <=> 3-Ketoglutaryl-[acp] methyl ester + CO2 + Acyl-carrier protein (R10115, EC 2.3.1.179). Catalysed by 3-oxoacyl-[acyl-carrier-protein] synthase II: fabF (DVJ83_01700).
3. 3-Ketoglutaryl-[acp] methyl ester => 3-Hydroxyglutaryl-[acp] methyl ester. 3-Ketoglutaryl-[acp] methyl ester + NADPH + H+ <=> 3-Hydroxyglutaryl-[acp] methyl ester + NADP+ (R10116, EC 1.1.1.100). Catalysed by 3-oxoacyl-[acyl-carrier protein] reductase: fabG (DVJ83_01690), DVJ83_07180, DVJ83_16450.
4. 3-Hydroxyglutaryl-[acp] methyl ester => Enoylglutaryl-[acp] methyl ester. 3-Hydroxyglutaryl-[acp] methyl ester <=> Enoylglutaryl-[acp] methyl ester + H2O (R10117, EC 4.2.1.59). Catalysed by 3-hydroxyacyl-[acyl-carrier-protein] dehydratase: fabZ (DVJ83_02925).
5. Enoylglutaryl-[acp] methyl ester => Glutaryl-[acp] methyl ester. Enoylglutaryl-[acp] methyl ester + NADPH + H+ <=> Glutaryl-[acp] methyl ester + NADP+ (R10118, EC 1.3.1.10). Catalysed by enoyl-[acyl-carrier protein] reductase I: DVJ83_01585.
6. Glutaryl-[acp] methyl ester => 3-Ketopimeloyl-[acp] methyl ester. Glutaryl-[acp] methyl ester + Malonyl-[acyl-carrier protein] <=> 3-Ketopimeloyl-[acp] methyl ester + CO2 + Acyl-carrier protein (R10119, EC 2.3.1.179). Catalysed by 3-oxoacyl-[acyl-carrier-protein] synthase II: fabF.
7. 3-Ketopimeloyl-[acp] methyl ester => 3-Hydroxypimeloyl-[acp] methyl ester. 3-Ketopimeloyl-[acp] methyl ester + NADPH + H+ <=> 3-Hydroxypimeloyl-[acp] methyl ester + NADP+ (R10120, EC 1.1.1.100). Catalysed by 3-oxoacyl-[acyl-carrier protein] reductase: fabG, DVJ83_07180, DVJ83_16450.
8. 3-Hydroxypimeloyl-[acp] methyl ester => Enoylpimeloyl-[acp] methyl ester. 3-Hydroxypimeloyl-[acp] methyl ester <=> Enoylpimeloyl-[acp] methyl ester + H2O (R10121, EC 4.2.1.59). Catalysed by 3-hydroxyacyl-[acyl-carrier-protein] dehydratase: fabZ.
9. Enoylpimeloyl-[acp] methyl ester => Pimeloyl-[acyl-carrier protein] methyl ester. Enoylpimeloyl-[acp] methyl ester + NADPH + H+ <=> Pimeloyl-[acyl-carrier protein] methyl ester + NADP+ (R10122, EC 1.3.1.10). Catalysed by enoyl-[acyl-carrier protein] reductase I: DVJ83_01585.
10. Pimeloyl-[acyl-carrier protein] methyl ester => Pimeloyl-[acyl-carrier protein]. Reaction R09725. No gene is listed for this step.

## Heme biosynthesis, bacteria, glutamyl-tRNA => coproporphyrin III => heme (module M00926, partly present)
1. L-Glutamyl-tRNA(Glu) => (S)-4-Amino-5-oxopentanoate. Reaction R04109 (DVJ83_10565), as in step 2 of module M00121.
2. (S)-4-Amino-5-oxopentanoate => 5-Aminolevulinate. Reaction R02272 (hemL), as in step 3 of module M00121.
3. 5-Aminolevulinate => Porphobilinogen. Reaction R00036 (DVJ83_00570), as in step 4 of module M00121.
4. Porphobilinogen => Hydroxymethylbilane. Reaction R00084 (DVJ83_09495), as in step 5 of module M00121.
5. Hydroxymethylbilane => Uroporphyrinogen III. Reaction R03165 (DVJ83_07380, DVJ83_18260, cobA), as in step 6 of module M00121.
6. Uroporphyrinogen III => Coproporphyrinogen III. Reaction R03197 (DVJ83_05460), as in step 7 of module M00121.
7. Coproporphyrinogen III => Coproporphyrin III. Coproporphyrinogen III + 3 Oxygen <=> Coproporphyrin III + 3 Hydrogen peroxide (R04178, EC 1.3.3.15). Catalysed by protoporphyrinogen/coproporphyrinogen III oxidase: hemG.
8. Coproporphyrin III => Fe-coproporphyrin III. Fe-coproporphyrin III + 2 H+ <=> Coproporphyrin III + Fe2+ (R11329, EC 4.99.1.9). Catalysed by protoporphyrin/coproporphyrin ferrochelatase: DVJ83_05470.
9. Fe-coproporphyrin III => Heme. Reaction R11522. No gene is listed for this step.

## De novo pyrimidine biosynthesis, glutamine (+ PRPP) => UMP (module M00051, partly present)
1. L-Glutamine => Carbamoyl phosphate. 2 ATP + L-Glutamine + HCO3- + H2O <=> 2 ADP + Orthophosphate + L-Glutamate + Carbamoyl phosphate (R00575, EC 6.3.5.5). Catalysed by carbamoyl-phosphate synthase large subunit: DVJ83_07940; carbamoyl-phosphate synthase small subunit: carA (DVJ83_07880).
2. Carbamoyl phosphate => N-Carbamoyl-L-aspartate. Carbamoyl phosphate + L-Aspartate <=> Orthophosphate + N-Carbamoyl-L-aspartate (R01397, EC 2.1.3.2). Catalysed by aspartate carbamoyltransferase catalytic subunit: DVJ83_05560.
3. N-Carbamoyl-L-aspartate => (S)-Dihydroorotate. (S)-Dihydroorotate + H2O <=> N-Carbamoyl-L-aspartate (R01993, EC 3.5.2.3). Catalysed by dihydroorotase: DVJ83_05570.
4. (S)-Dihydroorotate => Orotate. (S)-Dihydroorotate + Quinone <=> Orotate + Hydroquinone (R01868, EC 1.3.5.2). Catalysed by dihydroorotate dehydrogenase: DVJ83_00290.
5. Orotate + 5-Phospho-alpha-D-ribose 1-diphosphate => Orotidine 5'-phosphate. Orotidine 5'-phosphate + Diphosphate <=> Orotate + 5-Phospho-alpha-D-ribose 1-diphosphate (R01870, EC 2.4.2.10). Catalysed by orotate phosphoribosyltransferase: pyrE (DVJ83_00025).
6. Orotidine 5'-phosphate => UMP. Orotidine 5'-phosphate <=> UMP + CO2 (R00965, EC 4.1.1.23). Catalysed by orotidine-5'-phosphate decarboxylase: pyrF (DVJ83_00320).

## Pantothenate biosynthesis, valine/L-aspartate => pantothenate (module M00119, partly present)
1. L-Valine <=> 3-Methyl-2-oxobutanoic acid. L-Valine + 2-Oxoglutarate <=> 3-Methyl-2-oxobutanoic acid + L-Glutamate (R01214, EC 2.6.1.42). Catalysed by branched-chain amino acid aminotransferase: DVJ83_05695.
2. 3-Methyl-2-oxobutanoic acid => 2-Dehydropantoate. 5,10-Methylenetetrahydrofolate + 3-Methyl-2-oxobutanoic acid + H2O <=> Tetrahydrofolate + 2-Dehydropantoate (R01226, EC 2.1.2.11). Catalysed by 3-methyl-2-oxobutanoate hydroxymethyltransferase: panB (DVJ83_10955).
3. 2-Dehydropantoate => (R)-Pantoate. Reaction R02472. No gene is listed for this step.
4. New starting compound: L-Aspartate => beta-Alanine. L-Aspartate <=> beta-Alanine + CO2 (R00489, EC 4.1.1.11). Catalysed by aspartate 1-decarboxylase: DVJ83_07715.
5. (R)-Pantoate + beta-Alanine => Pantothenate. ATP + (R)-Pantoate + beta-Alanine <=> AMP + Diphosphate + Pantothenate (R02473, EC 6.3.2.1). Catalysed by pantoate--beta-alanine ligase: DVJ83_05350.

## C1-unit interconversion, prokaryotes (module M00140, partly present)
1. Tetrahydrofolate => 5,10-Methylenetetrahydrofolate. 5,10-Methylenetetrahydrofolate + Glycine + H2O <=> Tetrahydrofolate + L-Serine (R00945, EC 2.1.2.1). Catalysed by glycine hydroxymethyltransferase: DVJ83_11295.
2. 5,10-Methylenetetrahydrofolate <=> 5,10-Methenyltetrahydrofolate. 5,10-Methylenetetrahydrofolate + NADP+ <=> 5,10-Methenyltetrahydrofolate + NADPH (R01220, EC 1.5.1.5). Catalysed by methylenetetrahydrofolate dehydrogenase (NADP+) / methenyltetrahydrofolate cyclohydrolase: DVJ83_06955.
3. 5,10-Methenyltetrahydrofolate <=> 10-Formyltetrahydrofolate. 5,10-Methenyltetrahydrofolate + H2O <=> 10-Formyltetrahydrofolate + H+ (R01655, EC 3.5.4.9). Catalysed by methylenetetrahydrofolate dehydrogenase (NADP+) / methenyltetrahydrofolate cyclohydrolase: DVJ83_06955.
4. 10-Formyltetrahydrofolate => Tetrahydrofolate. Reaction R00943. No gene is listed for this step.

## Further reactions
Uroporphyrinogen III => Precorrin 2. 2 S-Adenosyl-L-methionine + Uroporphyrinogen III <=> 2 S-Adenosyl-L-homocysteine + Precorrin 2 (R03194, EC 2.1.1.107). Catalysed by uroporphyrinogen III methyltransferase / synthase: cobA.
Sirohydrochlorin => Cobalt-sirohydrochlorin. Sirohydrochlorin + Cobalt ion <=> Cobalt-sirohydrochlorin + 2 H+ (R05807, EC 4.99.1.3). Catalysed by sirohydrochlorin cobaltochelatase: DVJ83_08855, DVJ83_18305.
(1R,6R)-6-Hydroxy-2-succinylcyclohexa-2,4-diene-1-carboxylate => 2-Succinylbenzoate. 2-Succinylbenzoate + H2O <=> (1R,6R)-6-Hydroxy-2-succinylcyclohexa-2,4-diene-1-carboxylate (R04031, EC 4.2.1.113). Catalysed by o-succinylbenzoate synthase: menC (DVJ83_11340).
1,4-Dihydroxy-2-naphthoyl-CoA => 1,4-Dihydroxy-2-naphthoate. 1,4-Dihydroxy-2-naphthoyl-CoA + H2O <=> 1,4-Dihydroxy-2-naphthoate + CoA (R07262, EC 3.1.2.28). Catalysed by 1,4-dihydroxy-2-naphthoyl-CoA hydrolase: DVJ83_09870.
1-Deoxy-D-xylulose 5-phosphate + Iminoglycine + Thiocarboxy-[sulfur-carrier protein] => 2-[(2R,5Z)-2-Carboxy-4-methylthiazol-5(2H)-ylidene]ethyl phosphate. 1-Deoxy-D-xylulose 5-phosphate + Iminoglycine + Thiocarboxy-[sulfur-carrier protein] <=> 2-[(2R,5Z)-2-Carboxy-4-methylthiazol-5(2H)-ylidene]ethyl phosphate + Sulfur-carrier protein + 2 H2O (R10247, EC 2.8.1.10). Catalysed by thiazole synthase: DVJ83_13805.
Aminoimidazole ribotide => 4-Amino-2-methyl-5-(phosphooxymethyl)pyrimidine. Aminoimidazole ribotide + S-Adenosyl-L-methionine <=> 4-Amino-2-methyl-5-(phosphooxymethyl)pyrimidine + 5'-Deoxyadenosine + L-Methionine + Formate + CO (R03472, EC 4.1.99.17). Catalysed by phosphomethylpyrimidine synthase: DVJ83_13795.
4-Amino-5-hydroxymethyl-2-methylpyrimidine diphosphate + 2-(2-Carboxy-4-methylthiazol-5-yl)ethyl phosphate => Thiamin monophosphate. 4-Amino-5-hydroxymethyl-2-methylpyrimidine diphosphate + 2-(2-Carboxy-4-methylthiazol-5-yl)ethyl phosphate <=> Thiamin monophosphate + Diphosphate + CO2 (R10712, EC 2.5.1.3). Catalysed by thiamine-phosphate pyrophosphorylase: thiE (DVJ83_13800).
Demethylmenaquinol => Menaquinol. Demethylmenaquinol + S-Adenosyl-L-methionine <=> Menaquinol + S-Adenosyl-L-homocysteine (R09736, EC 2.1.1.163). Catalysed by demethylmenaquinone methyltransferase / 2-methoxy-6-polyprenyl-1,4-benzoquinol methylase: DVJ83_09860.
4-Hydroxybenzoate + all-trans-Polyprenyl diphosphate => 4-Hydroxy-3-polyprenylbenzoate. all-trans-Polyprenyl diphosphate + 4-Hydroxybenzoate <=> 4-Hydroxy-3-polyprenylbenzoate + Diphosphate (R05000, EC 2.5.1.39). Catalysed by 4-hydroxybenzoate polyprenyltransferase: DVJ83_07040.
4-Hydroxy-3-polyprenylbenzoate => 2-Polyprenylphenol. 2-Polyprenylphenol + CO2 <=> 4-Hydroxy-3-polyprenylbenzoate (R04985, EC 4.1.1.98). Catalysed by 4-hydroxy-3-polyprenylbenzoate decarboxylase: DVJ83_12810; flavin prenyltransferase: DVJ83_10850.
2-Methoxy-6-all-trans-polyprenyl-1,4-benzoquinol => 5-Methoxy-2-methyl-3-(all-trans-polyprenyl)benzene-1,4-diol. S-Adenosyl-L-methionine + 2-Methoxy-6-all-trans-polyprenyl-1,4-benzoquinol <=> S-Adenosyl-L-homocysteine + 5-Methoxy-2-methyl-3-(all-trans-polyprenyl)benzene-1,4-diol (R09737, EC 2.1.1.201). Catalysed by demethylmenaquinone methyltransferase / 2-methoxy-6-polyprenyl-1,4-benzoquinol methylase: DVJ83_09860.
L-Tryptophan => L-Formylkynurenine. L-Tryptophan + Oxygen <=> L-Formylkynurenine (R00678, EC 1.13.11.11). Catalysed by tryptophan 2,3-dioxygenase: kynA (DVJ83_14250).
3-Hydroxy-L-kynurenine => 3-Hydroxyanthranilate. 3-Hydroxy-L-kynurenine + H2O <=> 3-Hydroxyanthranilate + L-Alanine (R02668, EC 3.7.1.3). Catalysed by kynureninase: kynU (DVJ83_14255).
Deamino-NAD+ => NAD+. ATP + Deamino-NAD+ + Ammonia <=> AMP + Diphosphate + NAD+ (R00189, EC 6.3.1.5). Catalysed by NAD+ synthase: DVJ83_13680.
D-Fructose 6-phosphate => D-Mannose 6-phosphate. D-Mannose 6-phosphate <=> D-Fructose 6-phosphate (R00772, EC 5.3.1.8). Catalysed by mannose-6-phosphate isomerase: DVJ83_14130.
L-Gulonate => L-Gulono-1,4-lactone. L-Gulono-1,4-lactone + H2O <=> L-Gulonate (R02933, EC 3.1.1.17). Catalysed by gluconolactonase: DVJ83_12520.
Pyridoxine phosphate => Pyridoxal phosphate. Pyridoxine phosphate + Oxygen <=> Hydrogen peroxide + Pyridoxal phosphate (R00278, EC 1.4.3.5). Catalysed by pyridoxamine 5'-phosphate oxidase: pdxH (DVJ83_00245), pdxH (DVJ83_16455).
Thiamin monophosphate => Thiamine. Thiamin monophosphate + H2O <=> Thiamine + Orthophosphate (R02135, EC 3.1.3.1). Catalysed by alkaline phosphatase: DVJ83_15850.
Thiamine => Thiamin diphosphate. ATP + Thiamine <=> AMP + Thiamin diphosphate (R00619, EC 2.7.6.2). Catalysed by thiamine pyrophosphokinase: DVJ83_08520.
(2R)-O-Phospho-3-sulfolactate => (2R)-3-Sulfolactate. (2R)-O-Phospho-3-sulfolactate + H2O <=> (2R)-3-Sulfolactate + Orthophosphate (R05789, EC 3.1.3.71). Catalysed by 2-phosphosulfolactate phosphatase: DVJ83_04320.
(8S)-3',8-Cyclo-7,8-dihydroguanosine 5'-triphosphate => Precursor Z. (8S)-3',8-Cyclo-7,8-dihydroguanosine 5'-triphosphate + H2O <=> Precursor Z + Diphosphate (R11372, EC 4.6.1.17). Catalysed by cyclic pyranopterin monophosphate synthase: moaC (DVJ83_10665).
Precursor Z => Molybdopterin. Precursor Z + 2 Thiocarboxy-[sulfur-carrier protein] <=> Molybdopterin + 2 Sulfur-carrier protein (R09395, EC 2.8.1.12). Catalysed by MoaE-MoaD fusion protein: moaD (DVJ83_10910).
Molybdopterin => Adenylated molybdopterin. ATP + Molybdopterin <=> Diphosphate + Adenylated molybdopterin (R09726, EC 2.7.7.75). Catalysed by molybdopterin adenylyltransferase: DVJ83_04815.
3-Aminopropanal => beta-Alanine. 3-Aminopropanal + NAD+ + H2O <=> beta-Alanine + NADH + H+ (R00904, EC 1.2.1.3). Catalysed by aldehyde dehydrogenase (NAD+): DVJ83_14075.
D-Ribose 5-phosphate + D-Glyceraldehyde 3-phosphate + L-Glutamine => Pyridoxal phosphate. D-Ribose 5-phosphate + D-Glyceraldehyde 3-phosphate + L-Glutamine <=> Pyridoxal phosphate + L-Glutamate + 3 H2O + Orthophosphate (R10089, EC 4.3.3.6). Catalysed by pyridoxal 5'-phosphate synthase pdxS subunit: DVJ83_04160; pyridoxal 5'-phosphate synthase pdxT subunit: DVJ83_04155.
(R)-2-Hydroxybutane-1,2,4-tricarboxylate <=> Homoisocitrate (R09720, EC 4.2.1.114). Catalysed by methanogen homoaconitase large subunit: DVJ83_05635; methanogen homoaconitase small subunit: DVJ83_05640.
(R)-(Homo)2-citrate <=> (-)-threo-Iso(homo)2-citrate (R10391, EC 4.2.1.114). Catalysed by methanogen homoaconitase large subunit: DVJ83_05635; methanogen homoaconitase small subunit: DVJ83_05640.
(R)-(Homo)3-citrate <=> (-)-threo-Iso(homo)3-citrate (R10394, EC 4.2.1.114). Catalysed by methanogen homoaconitase large subunit: DVJ83_05635; methanogen homoaconitase small subunit: DVJ83_05640.
4-Amino-4-deoxychorismate => 4-Aminobenzoate. 4-Amino-4-deoxychorismate <=> 4-Aminobenzoate + Pyruvate (R05553, EC 4.1.3.38). Catalysed by 4-amino-4-deoxychorismate lyase: DVJ83_11910.
Phylloquinone => Phylloquinol. Phylloquinone + NADH + H+ <=> Phylloquinol + NAD+ (R03816, EC 1.6.5.2). Catalysed by NAD(P)H dehydrogenase (quinone): DVJ83_18395.
Heme => Heme O. Heme + H2O + trans,trans-Farnesyl diphosphate <=> Heme O + Diphosphate (R07411, EC 2.5.1.141). Catalysed by heme o synthase: DVJ83_10970.
GTP => 7,8-Dihydroneopterin 3'-triphosphate. GTP + H2O <=> 7,8-Dihydroneopterin 3'-triphosphate + Formate (R00424, EC 3.5.4.16). Catalysed by GTP cyclohydrolase IA: folE.
4-Methyl-5-(2-phosphooxyethyl)thiazole + 4-Amino-5-hydroxymethyl-2-methylpyrimidine diphosphate => Thiamin monophosphate. 4-Amino-5-hydroxymethyl-2-methylpyrimidine diphosphate + 4-Methyl-5-(2-phosphooxyethyl)thiazole <=> Diphosphate + Thiamin monophosphate (R03223, EC 2.5.1.3). Catalysed by thiamine-phosphate pyrophosphorylase: thiE.
Menaquinone => Menaquinol. Menaquinone + H+ + NADH <=> Menaquinol + NAD+ (R02964, EC 1.6.5.2). Catalysed by NAD(P)H dehydrogenase (quinone): DVJ83_18395.
Dihydrofolate <=> Folate. Dihydrofolate + NAD+ <=> Folate + NADH + H+ (R02235, EC 1.5.1.3). Catalysed by dihydrofolate reductase: DVJ83_11070.
Folate => Tetrahydrofolate. Tetrahydrofolate + 2 NAD+ <=> Folate + 2 NADH + 2 H+ (R00937, EC 1.5.1.3). Catalysed by dihydrofolate reductase: DVJ83_11070.
Tetrahydrofolate <=> THF-L-glutamate. ATP + Tetrahydrofolate + L-Glutamate <=> ADP + Orthophosphate + THF-L-glutamate (R00942, EC 6.3.2.17). Catalysed by dihydrofolate synthase / folylpolyglutamate synthase: DVJ83_10685, DVJ83_12845.
Folate => Tetrahydrofolate. Tetrahydrofolate + 2 NADP+ <=> Folate + 2 NADPH + 2 H+ (R00940, EC 1.5.1.3). Catalysed by dihydrofolate reductase: DVJ83_11070.
Dihydrofolate <=> Folate. Dihydrofolate + NADP+ <=> Folate + NADPH + H+ (R02236, EC 1.5.1.3). Catalysed by dihydrofolate reductase: DVJ83_11070.
Enzyme N6-(dihydrolipoyl)lysine <=> Enzyme N6-(lipoyl)lysine. Enzyme N6-(dihydrolipoyl)lysine + NAD+ <=> Enzyme N6-(lipoyl)lysine + NADH + H+ (R07618, EC 1.8.1.4). Catalysed by dihydrolipoyl dehydrogenase: lpdA (DVJ83_09605), lpdA (DVJ83_10445).
Pyridoxal <=> Pyridoxal phosphate. ATP + Pyridoxal <=> ADP + Pyridoxal phosphate (R00174, EC 2.7.1.35). Catalysed by pyridoxine kinase: DVJ83_13750.
L-Methionine => S-Adenosyl-L-methionine. Orthophosphate + Diphosphate + S-Adenosyl-L-methionine <=> ATP + L-Methionine + H2O (R00177, EC 2.5.1.6). Catalysed by S-adenosylmethionine synthetase: DVJ83_08015.
Nicotinate => Nicotinate D-ribonucleotide. Nicotinate D-ribonucleotide + Diphosphate + ADP + Orthophosphate <=> Nicotinate + 5-Phospho-alpha-D-ribose 1-diphosphate + ATP + H2O + H+ (R01724, EC 6.3.4.21). Catalysed by nicotinate phosphoribosyltransferase: pncB (DVJ83_14645).
Cob(I)alamin => Cobamide coenzyme. ATP + Cob(I)alamin <=> Triphosphate + Cobamide coenzyme (R01492, EC 2.5.1.17). Catalysed by cob(I)alamin adenosyltransferase: DVJ83_05765; cob(I)alamin adenosyltransferase: cobO.
Pyridoxine <=> Pyridoxine phosphate. ATP + Pyridoxine <=> ADP + Pyridoxine phosphate (R01909, EC 2.7.1.35). Catalysed by pyridoxine kinase: DVJ83_13750.
L-Cysteine => [Enzyme]-S-sulfanylcysteine. [Enzyme]-cysteine + L-Cysteine <=> [Enzyme]-S-sulfanylcysteine + L-Alanine (R07460, EC 2.8.1.7). Catalysed by cysteine desulfurase: DVJ83_11825.
7,8-Dihydrobiopterin => Tetrahydrobiopterin. Tetrahydrobiopterin + NADP+ <=> 7,8-Dihydrobiopterin + NADPH + H+ (R11765, EC 1.5.1.3). Catalysed by dihydrofolate reductase: DVJ83_11070.
THF-polyglutamate <=> THF-polyglutamate. ATP + THF-polyglutamate(n) + L-Glutamate <=> ADP + Orthophosphate + THF-polyglutamate(n+1) (R04241, EC 6.3.2.17). Catalysed by dihydrofolate synthase / folylpolyglutamate synthase: DVJ83_10685, DVJ83_12845.

## Modules complete in this genome
Tetrahydrofolate biosynthesis, GTP => THF (M00126)
Adenine ribonucleotide biosynthesis, IMP => ADP,ATP (M00049)
Pyrimidine ribonucleotide biosynthesis, UMP => UDP/UTP,CDP/CTP (M00052)
Coenzyme A biosynthesis, pantothenate => CoA (M00120)
Lipoic acid biosynthesis, plants and bacteria, octanoyl-ACP => dihydrolipoyl-E2/H (M00881)
Pyridoxal phosphate biosynthesis, R5P + glyceraldehyde-3P + glutamine => pyridoxal-P (M00916)
Menaquinone biosynthesis, futalosine pathway (M00930)
